Homo sapiens (cnapy-org/metabolic-pathway-maps): Riboflavin Metabolism
Organism: Homo sapiens
4 reactions and 4 genes.

1. FAD diphosphatase, EC 3.6.1.18, 3.6.1.9
   FAD + H2O -> AMP + FMN + 2 H+  (cytosol)
   Genes: ENPP1

2. ACP1 FMN, EC 3.1.3.102, 3.1.3.2
   FMN + H2O -> Phosphate + Riboflavin  (cytosol)
   Genes: ACP1 or ACP1 or ACP1

3. Riboflavin kinase, EC 2.7.1.26
   ATP + Riboflavin -> ADP + FMN + H+  (cytosol)
   Genes: RFK

4. FMN adenylyltransferase, EC 2.7.7.2
   ATP + FMN + H+ -> FAD + Diphosphate  (cytosol)
   Genes: FLAD1 or FLAD1